Propanoate metabolism in Escherichia coli KTE108
Subsystem of AGORA2 Escherichia coli KTE108, a genome-scale metabolic model of Escherichia coli KTE108, version 2.01. It holds 17 reactions and 31 genes.

1. 2-Hydroxybutyrate:NAD+ Oxidoreductase, EC 1.1.1.27
   2-Hydroxybutyrate + Nicotinamide adenine dinucleotide <=> 2-Oxobutanoate + proton + Nicotinamide adenine dinucleotide - reduced  (cytosol)
   Genes: A1WU_RS20230
   Rhea 36374; KEGG R01000; MetaNetX MNXR94796

2. 2-Oxobutanoate formate lyase, EC 2.3.1.54
   2-Oxobutanoate + Coenzyme A => Formate + Propanoyl-CoA  (cytosol)
   Genes: (A1WU_RS17985 or A1WU_RS11785 or A1WU_RS22810) or A1WU_RS22810
   MetaNetX MNXR3938

3. 2-Methylcitrate Synthase, EC 2.3.3.5
   Water + Oxaloacetate + Propanoyl-CoA => 2-methylcitrate(3-) + Coenzyme A + proton  (cytosol)
   Genes: (A1WU_RS14015 or WP_001408386.1) or A1WU_RS17690
   Rhea 23783; KEGG R00931; MetaNetX MNXR101417

4. 2-methylcitrate dehydratase, EC 4.2.1.79
   2-methylcitrate(3-) => (Z)-but-2-ene-1,2,3-tricarboxylate + Water  (cytosol)
   Genes: A1WU_RS14010 or WP_001408388.1
   MetaNetX MNXR33677

5. 2-methylisocitrate dehydratase, EC 4.2.1.99
   (Z)-but-2-ene-1,2,3-tricarboxylate + Water => (2S,3R)-3-hydroxybutane-1,2,3-tricarboxylate  (cytosol)

6. methylisocitrate lyase, EC 4.1.3.30
   (2S,3R)-3-hydroxybutane-1,2,3-tricarboxylate <=> Pyruvate + Succinate  (cytosol)
   Genes: WP_000052206.1 or A1WU_RS14020
   MetaNetX MNXR3442

7. Malonyl CoA pyruvate carboxytransferase
   Malonyl-CoA + Pyruvate <=> Acetyl-CoA + Oxaloacetate  (cytosol)
   Genes: A1WU_RS16460
   MetaNetX MNXR14578

8. S 2 Methyl 3 oxopropanoyl CoA pyruvate carboxyltransferase
   (S)-methylmalonyl-CoA(5-) + Pyruvate <=> Oxaloacetate + Propanoyl-CoA  (cytosol)
   Genes: A1WU_RS16460
   MetaNetX MNXR84576

9. Propanoyl-CoA:acetyl-CoA C-acyltransferase
   choloyl-CoA(4-) + Propanoyl-CoA <=> 3alpha,7alpha,12alpha-trihydroxy-24-oxo-5beta-cholestan-26-oyl-CoA(4-) + Coenzyme A  (cytosol)
   Genes: A1WU_RS13970 or WP_001335915.1 or A1WU_RS05490

10. Phosphate acetyltransferase, EC 2.3.1.8
   hydrogenphosphate + Propanoyl-CoA => Coenzyme A + Propanoyl phosphate  (cytosol)
   Genes: WP_000086718.1 or A1WU_RS03860
   MetaNetX MNXR4501

11. Propionate kinase, EC 2.7.2.1
   ADP + Propanoyl phosphate <=> ATP + Propionate  (cytosol)
   Genes: (WP_000095707.1 or A1WU_RS03865 or A1WU_RS22805) or A1WU_RS22805 or A1WU_RS22805
   MetaNetX MNXR4375

12. Acetate Coenzyme A Ligase (ADP-Forming), EC 6.2.1.13
   ATP + Coenzyme A + Propionate => ADP + hydrogenphosphate + Propanoyl-CoA  (cytosol)
   Genes: (A1WU_RS14005 or WP_000010276.1) and (WP_016246784.1 or A1WU_RS17400)
   MetaNetX MNXR95221

13. Acetyl Coenzyme A Synthase (Propionate), EC 6.2.1.17
   ATP + Coenzyme A + Propionate => AMP + Propanoyl-CoA + Diphosphate  (cytosol)
   Genes: A1WU_RS14005 or WP_000010276.1
   MetaNetX MNXR95222

14. 3-Hydroxypropionate Dehydrogenase, EC 1.1.1.59
   3-hydroxypropionate + Nicotinamide adenine dinucleotide <=> proton + 3-oxopropanoate + Nicotinamide adenine dinucleotide - reduced  (cytosol)
   Genes: A1WU_RS07890
   MetaNetX MNXR161

15. 3-Oxopropanoate:NADP+ oxidoreductase (decarboxylating, CoA-acetylating)
   Coenzyme A + 3-oxopropanoate + Nicotinamide adenine dinucleotide phosphate <=> proton + Malonyl-CoA + Nicotinamide adenine dinucleotide phosphate - reduced  (cytosol)
   Genes: A1WU_RS21215 or WP_000799956.1
   MetaNetX MNXR8994

16. Acetoacetyl Coenzyme A:Acetate Coa-Transferase, EC 6.2.1.16
   Acetoacetate + ATP + Coenzyme A => Acetoacetyl-CoA + AMP + Diphosphate  (cytosol)
   Genes: unknown gene and (A1WU_RS06600 or WP_001295492.1)
   Rhea 16120; KEGG R01357; MetaNetX MNXR95136

17. Methylmalonyl-CoA mutase, EC 5.4.99.2
   Succinyl-CoA <=> (R)-methylmalonyl-CoA(5-)  (cytosol)
   Genes: A1WU_RS00330 or WP_016247590.1
   MetaNetX MNXR3604

Genes: A1WU_RS20230, A1WU_RS07890, A1WU_RS06600, WP_001295492.1, A1WU_RS14005, WP_000010276.1, WP_016246784.1, A1WU_RS17400, A1WU_RS16460, A1WU_RS14010, WP_001408388.1, WP_000052206.1, A1WU_RS14020, A1WU_RS14015, WP_001408386.1, A1WU_RS17690, A1WU_RS00330, WP_016247590.1, A1WU_RS21215, WP_000799956.1, A1WU_RS17985, A1WU_RS11785, A1WU_RS22810, WP_000095707.1, A1WU_RS03865, A1WU_RS22805, A1WU_RS13970, WP_001335915.1, A1WU_RS05490, WP_000086718.1, A1WU_RS03860